AGORA2 Yersinia enterocolitica subsp palearctica 556 8265: Butanoate metabolism
Organism: Yersinia enterocolitica subsp palearctica 556 8265
7 reactions and 8 genes.

1. (S)-3-Hydroxybutanoyl-coa[c] 3-epimerase, EC 5.1.2.3
   (S)-3-hydroxybutanoyl-CoA(4-) <=> (R)-3-hydroxybutanoyl-CoA(4-)  (cytosol)
   Genes: (YEPF_RS02005 or YEPF_RS13035) or (YEPF_RS13035 or YEPF_RS02005)
   MetaNetX MNXR6494

2. acetolactate decarboxylase, EC 4.1.1.5
   (S)-2-Acetolactate + H+ => (R)-Acetoin + CO2  (cytosol)
   Genes: YEPF_RS05460 or WP_005157472.1
   MetaNetX MNXR79588

3. acyl-CoA dehydrogenase (hexanoyl-CoA), EC 1.3.8.1
   H+ + trans-Hex-2-enoyl-CoA + NADH <=> Hexanoyl-CoA (n-C6:0CoA) + NAD+  (cytosol)
   Genes: YEPF_RS18685
   MetaNetX MNXR413

4. Glutaconyl-1-CoA carboxy-lyase
   Glutaconoyl-CoA <=> crotonoyl-CoA(4-) + CO2  (cytosol)
   Genes: WP_005164836.1

5. acyl-CoA dehydrogenase (butanoyl-CoA), EC 1.3.8.1
   crotonoyl-CoA(4-) + H+ + NADH <=> Butanoyl-CoA + NAD+  (cytosol)
   Genes: YEPF_RS18685
   MetaNetX MNXR410

6. acyl-CoA dehydrogenase (butanoyl-CoA)
   Butanoyl-CoA + FAD => crotonoyl-CoA(4-) + FADH2  (cytosol)
   Genes: WP_005156400.1

7. succinate-semialdehyde dehydrogenase (NAD), reversible, EC 1.2.1.16, 1.2.1.24
   H2O + NAD+ + Succinic semialdehyde <=> 2 H+ + NADH + Succinate  (cytosol)
   Genes: WP_005157433.1
   MetaNetX MNXR4909

Genes: YEPF_RS02005, YEPF_RS13035, YEPF_RS05460, WP_005157472.1, YEPF_RS18685, WP_005156400.1, WP_005164836.1, WP_005157433.1